AGORA2 Pseudomonas putida H8234: Fructose and mannose metabolism
Organism: Pseudomonas putida H8234
6 reactions and 10 genes.
Reactions are grouped by the subsystem they have in other AGORA2 strains.

- D-Fructose 1-phosphate <=> Dihydroxyacetone phosphate + D-Glyceraldehyde in the cytoplasm. D-Fructose 1-Phosphate D-Glyceraldehyde-3-Phosphate-Lyase (EC 4.1.2.13), encoded by L483_RS29395. Rhea 30854; KEGG R02568; MetaNetX MNXR99460.
- GDP + H+ + D-Mannose 1-phosphate => GDP-alpha-D-mannose(2-) + phosphate in the cytoplasm. Mannose-1-Phosphate Guanylyltransferase (GDP) (EC 2.7.7.22), encoded by L483_RS06360 or L483_RS26760. Rhea 12908; KEGG R00883; MetaNetX MNXR101376.
- GDP-alpha-D-mannose(2-) + H2O + 2 NAD+ <=> GDP-D-mannuronate + 3 H+ + 2 NADH in the cytoplasm. GDP-D-mannose:NAD+ 6-oxidoreductase (EC 1.1.1.132), encoded by L483_RS26705. MetaNetX MNXR6837.
- GDP-alpha-D-mannose(2-) => GDP-4-dehydro-6-deoxy-alpha-D-mannose(2-) + H2O in the cytoplasm. GDP-D-Mannose Dehydratase (EC 4.2.1.47), encoded by L483_RS06500 or L483_RS06495. Rhea 23823; KEGG R00888; MetaNetX MNXR100377.
- D-Mannose 1-phosphate <=> D-Mannose 6-phosphate in the cytoplasm. Phosphomannomutase (EC 5.4.2.8), encoded by L483_RS06365 or L483_RS31020. Rhea 11143; KEGG R01818; MetaNetX MNXR101729.
- D-Mannose 6-phosphate <=> D-Fructose 6-phosphate in the cytoplasm. Mannose-6-Phosphate Isomerase (EC 5.3.1.8), encoded by L483_RS06360 or L483_RS28905 or L483_RS26760 or L483_RS10440. KEGG R01819; MetaNetX MNXR101382.